One subsystem of TannulataAnkara (maureencarey/paradigm), a genome-scale metabolic model of an organism or community that the file does not name: 14 reactions and 4 genes.
The model file names no subsystems; reactions are grouped by the subsystem or pathway that their identifiers have in BiGG, VMH, KEGG or MetaCyc, so a group may be only a fragment of its pathway.

1. Alcohol dehydrogenase  glycerol  NADP, EC 1.1.1.2, 1.1.1.72, 1.1.1.21, 1.1.1.372
   D-Glyceraldehyde + H+ + Nicotinamide adenine dinucleotide phosphate - reduced → Glycerol + Nicotinamide adenine dinucleotide phosphate  (cytosol)
   Genes: TA03910-t26_1-p1
   Rhea 23593, 23594; KEGG R01041; MetaNetX MNXR95711

2. 1-octadec-9-enoyl-sn-glycerol 3-phosphateO-acyltransferase (n-C16:0) (CoA substrate)
   1-octadec-9-enoyl-sn-glycerol 3-phosphate + Palmitoyl-CoA (n-C16:0CoA) → Coenzyme A + 1-(9Z)-octadecenoyl,2-hexadecanoyl-sn-glycerol 3-phosphate  (cytosol)
   Genes: TA14465-t26_1-p1
   MetaNetX MNXR95609

3. Long-chain acyl-CoA synthetase (18:1(11Z))
   ATP + Coenzyme A + Octadecenoate (n-C18:1) → AMP + (11Z)-octadecenoyl-coa + Diphosphate  (cytosol)
   Genes: TA18970-t26_1-p1
   MetaNetX MNXR99169

4. 1-octadec-11-enoyl-sn-glycerol 3-phosphate O-acyltransferase ((11Z)-C18:1) (CoA substrate)
   1-octadec-11-enoyl-sn-glycerol 3-phosphate + (11Z)-octadecenoyl-coa → Coenzyme A + 1-(11Z)-octadecenoyl,2-(11Z)-octadecenoyl-sn-glycerol 3-phosphate  (cytosol)
   Genes: TA14465-t26_1-p1
   MetaNetX MNXR95607

5. 1-octadec-9-enoyl-sn-glycerol 3-phosphateO-acyltransferase ((11Z)-C18:1) (CoA substrate)
   1-octadec-9-enoyl-sn-glycerol 3-phosphate + (11Z)-octadecenoyl-coa → Coenzyme A + 1-(9Z)-octadecenoyl,2-(11Z)-octadecenoyl-sn-glycerol 3-phosphate  (cytosol)
   Genes: TA14465-t26_1-p1
   MetaNetX MNXR95610

6. 1-hexadecanoyl-sn-glycerol 3-phosphate O-acyltransferase ((11Z)-C18:1) (CoA substrate)
   1-hexadecanoyl-sn-glycerol 3-phosphate + (11Z)-octadecenoyl-coa → Coenzyme A + 1-hexadecanoyl,2-(11Z)-octadecenoyl-sn-glycerol 3-phosphate  (cytosol)
   Genes: TA14465-t26_1-p1
   MetaNetX MNXR95603

7. 1-octadec-11-enoyl-sn-glycerol 3-phosphate O-acyltransferase (n-C16:0) (CoA substrate)
   1-octadec-11-enoyl-sn-glycerol 3-phosphate + Palmitoyl-CoA (n-C16:0CoA) → Coenzyme A + 1-(11Z)-octadecenoyl,2-hexadecanoyl-sn-glycerol 3-phosphate  (cytosol)
   Genes: TA14465-t26_1-p1
   MetaNetX MNXR95606

8. Long-chain acyl-CoA synthetase (18:1(9Z))
   ATP + Coenzyme A + Octadecenoate (18:1(9Z)) → AMP + (9Z)-octadecenoyl-coa + Diphosphate  (cytosol)
   Genes: TA18970-t26_1-p1
   MetaNetX MNXR99172

9. 1-octadec-9-enoyl-sn-glycerol 3-phosphateO-acyltransferase ((9Z)-C18:1) (CoA substrate)
   1-octadec-9-enoyl-sn-glycerol 3-phosphate + (9Z)-octadecenoyl-coa → Coenzyme A + 1,2-di-(9Z)-octadecenoyl-sn-glycerol 3-phosphate  (cytosol)
   Genes: TA14465-t26_1-p1
   MetaNetX MNXR95611

10. 1-hexadecanoyl-sn-glycerol 3-phosphate O-acyltransferase ((9Z)-C18:1) (CoA substrate)
   1-hexadecanoyl-sn-glycerol 3-phosphate + (9Z)-octadecenoyl-coa → Coenzyme A + 1-hexadecanoyl,2-(9Z)-octadecenoyl-sn-glycerol 3-phosphate  (cytosol)
   Genes: TA14465-t26_1-p1
   MetaNetX MNXR95604

11. 1-octadecanoyl-sn-glycerol 3-phosphate O-acyltransferase ((9Z)-C18:1) (CoA substrate)
   1-octadecanoyl-sn-glycerol 3-phosphate + (9Z)-octadecenoyl-coa → Coenzyme A + 1-octadecanoyl,2-(9Z)-octadecenoyl-sn-glycerol 3-phosphate  (cytosol)
   Genes: TA14465-t26_1-p1
   MetaNetX MNXR95605

12. 1-octadec-11-enoyl-sn-glycerol 3-phosphate O-acyltransferase ((9Z)-C18:1) (CoA substrate)
   1-octadec-11-enoyl-sn-glycerol 3-phosphate + (9Z)-octadecenoyl-coa → Coenzyme A + 1-(11Z)-octadecenoyl,2-(9Z)-octadecenoyl-sn-glycerol 3-phosphate  (cytosol)
   Genes: TA14465-t26_1-p1
   MetaNetX MNXR95608

13. Triglycerol synthesis
   0.01 1 2 Diacylglycerol yeast specific + 0.02 Decanoyl-CoA (n-C10:0CoA) + 0.06 Dodecanoyl-CoA (n-C12:0CoA) + 0.17 Hexadecenoyl-CoA (n-C16:1CoA) + 0.09 Octadecynoyl CoA n C182CoA + 0.24 Octadecenoyl-CoA (n-C18:1CoA) + 0.27 Palmitoyl-CoA (n-C16:0CoA) + 0.05 Stearoyl-CoA (n-C18:0CoA) + 0.1 Tetradecanoyl-CoA (n-C14:0CoA) → Coenzyme A + 0.01 Triglyceride yeast specific  (cytosol)
   Genes: TA19620-t26_1-p1
   MetaNetX MNXR104935

14. Long-chain acyl-CoA synthetase (18:0)
   ATP + Coenzyme A + Octadecanoate (n-C18:0) → AMP + Octadecanoyl-coa + Diphosphate  (cytosol)
   Genes: TA18970-t26_1-p1
   MetaNetX MNXR99165

Subsystem: Glycerolipid metabolism